Biotin metabolism in Mycobacterium chubuense (strain NBB4)
Subsystem of Path2Models BMID000000142728, a genome-scale metabolic model of Mycobacterium chubuense (strain NBB4). It holds 9 reactions and 10 genes.
The model assigns no subsystems; reactions are grouped by the KEGG pathway of their KEGG reaction, so a group may be only a fragment of its pathway. Arrows are two-way because the pipeline did not curate directions.

- H(+) + AMP + Holo-[carboxylase] ⇌ biotinyl-5'-AMP + Apo-[carboxylase] in the intracellular. Biotinyl-5'-AMP:apo-[carboxylase] ligase (AMP-forming) (EC 6.3.4.10, 6.3.4.11, 6.3.4.15, 6.3.4.9), encoded by Mycch_1330.
- H(+) + ATP + biotin ⇌ diphosphate(3-) + biotinyl-5'-AMP in the intracellular. biotin:CoA ligase (AMP-forming) (EC 6.2.1.11, 6.3.4.10, 6.3.4.11, 6.3.4.15, 6.3.4.9), encoded by Mycch_1330.
- 2 H(+) + dethiobiotin(1-) + 2 S-adenosyl-L-methionine + 2 e(-) + a sulfur acceptor ⇌ biotin + 2 5'-deoxyadenosine + 2 L-methionine zwitterion in the intracellular. dethiobiotin:sulfur sulfurtransferase (EC 2.8.1.6), encoded by Mycch_2516.
- 3 H(+) + dethiobiotin(1-) + ADP + phosphate ⇌ 7,8-diaminononanoate cation + CO(2) + ATP in the intracellular. 7,8-Diaminononanoate:carbon-dioxide cyclo-ligase (EC 6.3.3.3), encoded by Mycch_2512.
- H(+) + L-alanine zwitterion + pimeloyl-CoA(5-) ⇌ 8-amino-7-oxononanoic acid zwitterion + CoA + CO(2) in the intracellular. 6-Carboxyhexanoyl-CoA:L-alanine C-carboxyhexanoyltransferase (decarboxylating) (EC 2.3.1.47), encoded by Mycch_2511.
- 8-amino-7-oxononanoic acid zwitterion + S-adenosyl-L-methionine ⇌ 7,8-diaminononanoate cation + S-adenosyl-4-methylthio-2-oxobutanoate in the intracellular. S-Adenosyl-L-methionine:8-amino-7-oxononanoate aminotransferase (EC 2.6.1.62), encoded by Mycch_2510.
- 8-amino-7-oxononanoic acid zwitterion + CO(2) + holo-[acyl-carrier protein] ⇌ Pimelyl-[acyl-carrier protein] + L-alanine zwitterion in the intracellular. RXN-11484.c (EC 2.3.1.47), encoded by Mycch_2511.
- H(+) + NADPH + 3-Ketoglutaryl-[acp] methyl ester ⇌ NADP(+) + 3-Hydroxyglutaryl-[acp] methyl ester in the intracellular. 3-hydroxyglutaryl-[acp]-methyl-ester:NADP+ oxidoreductase (EC 1.1.1.100), encoded by Mycch_0229 or Mycch_1719 or Mycch_4563 or Mycch_4654 or Mycch_4896.
- H(+) + NADPH + 3-Ketopimeloyl-[acp] methyl ester ⇌ NADP(+) + 3-Hydroxypimeloyl-[acp] methyl ester in the intracellular. 3-hydroxypimeloyl-[acp]-methyl-ester:NADP+ oxidoreductase (EC 1.1.1.100), encoded by Mycch_0229 or Mycch_1719 or Mycch_4563 or Mycch_4654 or Mycch_4896.